Pathway: 2-Oxocarboxylic acid metabolism - Nostoc sp. ATCC 53789
KEGG pathway nost01210
Organism: Nostoc sp. ATCC 53789 (Prokaryotes > Bacteria > Cyanobacteriota > Nostoc)
Projected from a reference pathway through KEGG orthologs, so not all of it need apply to this organism.
Class: Pathway map

[Citrate cycle, first carbon oxidation, oxaloacetate => 2-oxoglutarate (module M00010, complete in this genome)]
Step 1: Oxaloacetate + Acetyl-CoA => Citrate. Citrate + CoA <=> Acetyl-CoA + H2O + Oxaloacetate (R00351, EC 2.3.3.5). Catalysed by 2-methylcitrate synthase: GJB62_11395.
Step 2: Citrate => Isocitrate. Citrate <=> cis-Aconitate + H2O (R01325, EC 4.2.1.3). Catalysed by aconitate hydratase 2 / 2-methylisocitrate dehydratase: acnB (GJB62_04170). Then: Isocitrate <=> cis-Aconitate + H2O (R01900, EC 4.2.1.3). Catalysed by aconitate hydratase 2 / 2-methylisocitrate dehydratase: acnB. Alternatively: Citrate <=> Isocitrate (R01324, EC 4.2.1.3). Catalysed by aconitate hydratase 2 / 2-methylisocitrate dehydratase: acnB.
Step 3: Isocitrate => 2-Oxoglutarate. Isocitrate + NADP+ <=> Oxalosuccinate + NADPH + H+ (R01899, EC 1.1.1.42). Catalysed by isocitrate dehydrogenase: GJB62_12175. Then: Oxalosuccinate <=> 2-Oxoglutarate + CO2 (R00268, EC 1.1.1.42). Catalysed by isocitrate dehydrogenase: GJB62_12175. Alternatively: Isocitrate + NADP+ <=> 2-Oxoglutarate + CO2 + NADPH + H+ (R00267, EC 1.1.1.42). Catalysed by isocitrate dehydrogenase: GJB62_12175.

[Ornithine biosynthesis, glutamate => ornithine (module M00028, complete in this genome)]
Step 1: L-Glutamate => N-Acetyl-L-glutamate. Acetyl-CoA + L-Glutamate <=> CoA + N-Acetyl-L-glutamate (R00259, EC 2.3.1.1). Catalysed by amino-acid N-acetyltransferase: GJB62_01770; glutamate N-acetyltransferase / amino-acid N-acetyltransferase: argJ (GJB62_01945), argJ (GJB62_29455).
Step 2: N-Acetyl-L-glutamate => N-Acetyl-L-glutamate 5-phosphate. ATP + N-Acetyl-L-glutamate <=> ADP + N-Acetyl-L-glutamate 5-phosphate (R02649, EC 2.7.2.8). Catalysed by acetylglutamate kinase: argB (GJB62_09520).
Step 3: N-Acetyl-L-glutamate 5-phosphate => N-Acetyl-L-glutamate 5-semialdehyde. N-Acetyl-L-glutamate 5-semialdehyde + Orthophosphate + NADP+ <=> N-Acetyl-L-glutamate 5-phosphate + NADPH + H+ (R03443, EC 1.2.1.38). Catalysed by N-acetyl-gamma-glutamyl-phosphate reductase: argC (GJB62_04920), GJB62_23290.
Step 4: N-Acetyl-L-glutamate 5-semialdehyde => N-Acetylornithine. N-Acetylornithine + 2-Oxoglutarate <=> N-Acetyl-L-glutamate 5-semialdehyde + L-Glutamate (R02283, EC 2.6.1.11). Catalysed by acetylornithine/N-succinyldiaminopimelate aminotransferase: GJB62_12715.
Step 5: N-Acetylornithine => L-Ornithine. N-Acetylornithine + L-Glutamate <=> L-Ornithine + N-Acetyl-L-glutamate (R02282, EC 2.3.1.35). Catalysed by glutamate N-acetyltransferase / amino-acid N-acetyltransferase: argJ.

[Leucine biosynthesis, 2-oxoisovalerate => 2-oxoisocaproate (module M00432, complete in this genome)]
Step 1: 3-Methyl-2-oxobutanoic acid + Acetyl-CoA => alpha-Isopropylmalate. alpha-Isopropylmalate + CoA <=> Acetyl-CoA + 3-Methyl-2-oxobutanoic acid + H2O (R01213, EC 2.3.3.13). Catalysed by 2-isopropylmalate synthase: GJB62_19770, cimA (GJB62_19855), GJB62_26490.
Step 2: alpha-Isopropylmalate => (2R,3S)-3-Isopropylmalate. alpha-Isopropylmalate <=> 2-Isopropylmaleate + H2O (R03968, EC 4.2.1.33). Catalysed by 3-isopropylmalate/(R)-2-methylmalate dehydratase large subunit: leuC (GJB62_00745); 3-isopropylmalate/(R)-2-methylmalate dehydratase small subunit: leuD (GJB62_00750). Then: (2R,3S)-3-Isopropylmalate <=> 2-Isopropylmaleate + H2O (R04001, EC 4.2.1.33). Catalysed by 3-isopropylmalate/(R)-2-methylmalate dehydratase large subunit: leuC; 3-isopropylmalate/(R)-2-methylmalate dehydratase small subunit: leuD.
Step 3: (2R,3S)-3-Isopropylmalate => 4-Methyl-2-oxopentanoate. (2R,3S)-3-Isopropylmalate + NAD+ <=> (2S)-2-Isopropyl-3-oxosuccinate + NADH + H+ (R04426, EC 1.1.1.85). Catalysed by 3-isopropylmalate dehydrogenase: leuB (GJB62_24330). Then: 4-Methyl-2-oxopentanoate + CO2 <=> (2S)-2-Isopropyl-3-oxosuccinate (R01652). Non-enzymatic.

[Pyruvate oxidation, pyruvate => acetyl-CoA (module M00307, complete in this genome)]
Step 1: Pyruvate + Thiamin diphosphate => 2-(alpha-Hydroxyethyl)thiamine diphosphate. Pyruvate + Thiamin diphosphate <=> 2-(alpha-Hydroxyethyl)thiamine diphosphate + CO2 (R00014, EC 1.2.4.1, 2.2.1.6). Catalysed by pyruvate dehydrogenase E1 component subunit alpha: pdhA (GJB62_11670); pyruvate dehydrogenase E1 component subunit beta: GJB62_18060; acetolactate synthase I/II/III large subunit: GJB62_22215, ilvB (GJB62_28225); acetolactate synthase I/III small subunit: ilvN (GJB62_01365).
Step 2: 2-(alpha-Hydroxyethyl)thiamine diphosphate + Enzyme N6-(lipoyl)lysine <=> [Dihydrolipoyllysine-residue acetyltransferase] S-acetyldihydrolipoyllysine + Thiamin diphosphate (R03270, EC 1.2.4.1). Catalysed by pyruvate dehydrogenase E1 component subunit alpha: pdhA; pyruvate dehydrogenase E1 component subunit beta: GJB62_18060.
Step 3: [Dihydrolipoyllysine-residue acetyltransferase] S-acetyldihydrolipoyllysine => Acetyl-CoA + Enzyme N6-(dihydrolipoyl)lysine. Acetyl-CoA + Enzyme N6-(dihydrolipoyl)lysine <=> CoA + [Dihydrolipoyllysine-residue acetyltransferase] S-acetyldihydrolipoyllysine (R02569, EC 2.3.1.12). Catalysed by pyruvate dehydrogenase E2 component (dihydrolipoyllysine-residue acetyltransferase): GJB62_06975.
* Alternative to steps 1-3: Pyruvate => Acetyl-CoA. Pyruvate + CoA + NAD+ <=> Acetyl-CoA + CO2 + NADH + H+ (R00209, EC 1.2.1.104). Catalysed by pyruvate dehydrogenase E1 component subunit alpha: pdhA; pyruvate dehydrogenase E1 component subunit beta: GJB62_18060; dihydrolipoyl dehydrogenase: lpdA (GJB62_19225); pyruvate dehydrogenase E2 component (dihydrolipoyllysine-residue acetyltransferase): GJB62_06975. Alternatively: 2 Reduced ferredoxin + Acetyl-CoA + CO2 + 2 H+ <=> 2 Oxidized ferredoxin + Pyruvate + CoA (R01196, EC 1.2.7.1). Catalysed by pyruvate-ferredoxin/flavodoxin oxidoreductase: nifJ (GJB62_02050), nifJ (GJB62_19510). Alternatively: Pyruvate + CoA + Oxidized flavodoxin <=> Acetyl-CoA + CO2 + Reduced flavodoxin (R10866, EC 1.2.8.1). Catalysed by pyruvate-ferredoxin/flavodoxin oxidoreductase: nifJ.
Step 4: Enzyme N6-(dihydrolipoyl)lysine => Enzyme N6-(lipoyl)lysine. Enzyme N6-(dihydrolipoyl)lysine + NAD+ <=> Enzyme N6-(lipoyl)lysine + NADH + H+ (R07618, EC 1.8.1.4). Catalysed by dihydrolipoyl dehydrogenase: lpdA.

[Valine/isoleucine biosynthesis, pyruvate => valine / 2-oxobutanoate => isoleucine (module M00019, partly present)]
Step 1: Pyruvate => (S)-2-Acetolactate. (S)-2-Acetolactate + CO2 <=> 2 Pyruvate (R00226, EC 2.2.1.6). Catalysed by acetolactate synthase I/II/III large subunit: GJB62_22215, ilvB; acetolactate synthase I/III small subunit: ilvN.
Step 2: (S)-2-Acetolactate <=> 3-Hydroxy-3-methyl-2-oxobutanoic acid (R05071, EC 1.1.1.86). Catalysed by ketol-acid reductoisomerase: ilvC (GJB62_16765).
Step 3: 3-Hydroxy-3-methyl-2-oxobutanoic acid => (R)-2,3-Dihydroxy-3-methylbutanoate. (R)-2,3-Dihydroxy-3-methylbutanoate + NADP+ <=> 3-Hydroxy-3-methyl-2-oxobutanoic acid + NADPH + H+ (R04440, EC 1.1.1.86). Catalysed by ketol-acid reductoisomerase: ilvC.
* Alternative to steps 2-3: (S)-2-Acetolactate => (R)-2,3-Dihydroxy-3-methylbutanoate. (R)-2,3-Dihydroxy-3-methylbutanoate + NADP+ <=> (S)-2-Acetolactate + NADPH + H+ (R04439, EC 1.1.1.86). Catalysed by ketol-acid reductoisomerase: ilvC.
Step 4: (R)-2,3-Dihydroxy-3-methylbutanoate => 3-Methyl-2-oxobutanoic acid. (R)-2,3-Dihydroxy-3-methylbutanoate <=> 3-Methyl-2-oxobutanoic acid + H2O (R04441, EC 4.2.1.9). Catalysed by dihydroxy-acid dehydratase: ilvD (GJB62_11030), ilvD (GJB62_17520).
Step 5: 3-Methyl-2-oxobutanoic acid <=> L-Valine. Reaction R01214. No gene is listed for this step.
Step 6: New starting compound: 2-Oxobutanoate => (S)-2-Aceto-2-hydroxybutanoate. Pyruvate + 2-Oxobutanoate <=> (S)-2-Aceto-2-hydroxybutanoate + CO2 (R08648, EC 2.2.1.6). Catalysed by acetolactate synthase I/II/III large subunit: GJB62_22215, ilvB; acetolactate synthase I/III small subunit: ilvN.
Step 7: (S)-2-Aceto-2-hydroxybutanoate <=> (R)-3-Hydroxy-3-methyl-2-oxopentanoate (R05069, EC 1.1.1.86). Catalysed by ketol-acid reductoisomerase: ilvC.
Step 8: (R)-3-Hydroxy-3-methyl-2-oxopentanoate => (R)-2,3-Dihydroxy-3-methylpentanoate. (R)-2,3-Dihydroxy-3-methylpentanoate + NADP+ <=> (R)-3-Hydroxy-3-methyl-2-oxopentanoate + NADPH + H+ (R05068, EC 1.1.1.86). Catalysed by ketol-acid reductoisomerase: ilvC.
Step 9: (R)-2,3-Dihydroxy-3-methylpentanoate => (S)-3-Methyl-2-oxopentanoic acid. (R)-2,3-Dihydroxy-3-methylpentanoate <=> (S)-3-Methyl-2-oxopentanoic acid + H2O (R05070, EC 4.2.1.9). Catalysed by dihydroxy-acid dehydratase: ilvD.
Step 10: (S)-3-Methyl-2-oxopentanoic acid <=> L-Isoleucine. Reaction R02199. No gene is listed for this step.

[Isoleucine biosynthesis, pyruvate => 2-oxobutanoate (module M00535, partly present)]
Step 1: Pyruvate => (R)-2-Methylmalate. Reaction R07399. No gene is listed for this step.
Step 2: (R)-2-Methylmalate => 2-Methylmaleate. (R)-2-Methylmalate <=> 2-Methylmaleate + H2O (R03896, EC 4.2.1.35). Catalysed by 3-isopropylmalate/(R)-2-methylmalate dehydratase large subunit: leuC; 3-isopropylmalate/(R)-2-methylmalate dehydratase small subunit: leuD.
Step 3: 2-Methylmaleate => D-erythro-3-Methylmalate. 2-Methylmaleate + H2O <=> D-erythro-3-Methylmalate (R03898, EC 4.2.1.35). Catalysed by 3-isopropylmalate/(R)-2-methylmalate dehydratase large subunit: leuC; 3-isopropylmalate/(R)-2-methylmalate dehydratase small subunit: leuD.
Step 4: D-erythro-3-Methylmalate => 2-Oxobutanoate. 2-Oxobutanoate + CO2 + NADH + H+ <=> D-erythro-3-Methylmalate + NAD+ (R00994, EC 1.1.1.85). Catalysed by 3-isopropylmalate dehydrogenase: leuB.

[Further reactions]
* L-Aspartate => 4-Phospho-L-aspartate. ATP + L-Aspartate <=> ADP + 4-Phospho-L-aspartate (R00480, EC 2.7.2.4). Catalysed by aspartate kinase: GJB62_22065.
* 4-Phospho-L-aspartate => L-Aspartate 4-semialdehyde. L-Aspartate 4-semialdehyde + Orthophosphate + NADP+ <=> 4-Phospho-L-aspartate + NADPH + H+ (R02291, EC 1.2.1.11). Catalysed by aspartate-semialdehyde dehydrogenase: GJB62_26880.
* Links 2-Oxoglutarate + L-Phenylalanine and L-Glutamate + Phenylpyruvate. L-Phenylalanine + 2-Oxoglutarate <=> Phenylpyruvate + L-Glutamate (R00694, EC 2.6.1.1). Catalysed by aspartate aminotransferase: GJB62_00845.
* Links 2-Oxoglutarate + L-Tyrosine and L-Glutamate + 3-(4-Hydroxyphenyl)pyruvate. L-Tyrosine + 2-Oxoglutarate <=> 3-(4-Hydroxyphenyl)pyruvate + L-Glutamate (R00734, EC 2.6.1.1). Catalysed by aspartate aminotransferase: GJB62_00845.
* 2-Oxoglutarate => Succinyl-CoA. 2-Oxoglutarate + CoA + NAD+ <=> Succinyl-CoA + CO2 + NADH + H+ (R08549, EC 1.2.1.105). Catalysed by dihydrolipoyl dehydrogenase: lpdA; 2-oxoglutarate dehydrogenase E2 component (dihydrolipoamide succinyltransferase): GJB62_11200.
* 2-Oxoadipate => Glutaryl-CoA. 2-Oxoadipate + CoA + NAD+ <=> Glutaryl-CoA + CO2 + NADH + H+ (R01933, EC 1.2.1.-). Catalysed by dihydrolipoyl dehydrogenase: lpdA; 2-oxoglutarate dehydrogenase E2 component (dihydrolipoamide succinyltransferase): GJB62_11200.
* (S)-2-Acetolactate => (R)-Acetoin. (S)-2-Acetolactate <=> (R)-Acetoin + CO2 (R02948, EC 4.1.1.5). Catalysed by acetolactate decarboxylase: budA (GJB62_09970).
* 3-Methyl-2-oxobutanoic acid => 2-Methylpropanoyl-CoA. 3-Methyl-2-oxobutanoic acid + CoA + NAD+ <=> 2-Methylpropanoyl-CoA + CO2 + NADH + H+ (R01210, EC 1.2.1.25). Catalysed by dihydrolipoyl dehydrogenase: lpdA.
* (S)-3-Methyl-2-oxopentanoic acid => (S)-2-Methylbutanoyl-CoA. (S)-3-Methyl-2-oxopentanoic acid + CoA + NAD+ <=> (S)-2-Methylbutanoyl-CoA + CO2 + NADH + H+ (R03171, EC 1.2.1.25). Catalysed by dihydrolipoyl dehydrogenase: lpdA.
* Oxaloacetate <=> L-Aspartate. L-Aspartate + 2-Oxoglutarate <=> Oxaloacetate + L-Glutamate (R00355, EC 2.6.1.1). Catalysed by aspartate aminotransferase: GJB62_00845.
* alpha-Isopropylmalate => (2R,3S)-3-Isopropylmalate. (2R,3S)-3-Isopropylmalate <=> alpha-Isopropylmalate (R10170, EC 4.2.1.33). Catalysed by 3-isopropylmalate/(R)-2-methylmalate dehydratase large subunit: leuC; 3-isopropylmalate/(R)-2-methylmalate dehydratase small subunit: leuD.
* (2R,3S)-3-Isopropylmalate => 4-Methyl-2-oxopentanoate. (2R,3S)-3-Isopropylmalate + NAD+ <=> 4-Methyl-2-oxopentanoate + CO2 + NADH + H+ (R10052, EC 1.1.1.85). Catalysed by 3-isopropylmalate dehydrogenase: leuB.
* 4-Methyl-2-oxopentanoate => 3-Methylbutanoyl-CoA. 4-Methyl-2-oxopentanoate + CoA + NAD+ <=> 3-Methylbutanoyl-CoA + CO2 + NADH + H+ (R01651, EC 1.2.1.25). Catalysed by dihydrolipoyl dehydrogenase: lpdA.
* L-Alanine <=> Pyruvate. L-Alanine + Glyoxylate <=> Pyruvate + Glycine (R00369, EC 2.6.1.44). Catalysed by alanine-glyoxylate transaminase / serine-glyoxylate transaminase / serine-pyruvate transaminase: GJB62_21205.
* 2-(2'-Methylthio)ethylmalic acid <=> 3-(2'-Methylthio)ethylmalic acid (R08620, EC 4.2.1.170). Catalysed by 3-isopropylmalate/(R)-2-methylmalate dehydratase large subunit: leuC.
* 2-(3'-Methylthio)propylmalic acid <=> 3-(3'-Methylthio)propylmalic acid (R08624, EC 4.2.1.170). Catalysed by 3-isopropylmalate/(R)-2-methylmalate dehydratase large subunit: leuC.
* 2-(4'-Methylthio)butylmalic acid <=> 3-(4'-Methylthio)butylmalic acid (R08628, EC 4.2.1.170). Catalysed by 3-isopropylmalate/(R)-2-methylmalate dehydratase large subunit: leuC.
* 2-(5'-Methylthio)pentylmalic acid <=> 3-(5'-Methylthio)pentylmalic acid (R08634, EC 4.2.1.170). Catalysed by 3-isopropylmalate/(R)-2-methylmalate dehydratase large subunit: leuC.
* 2-(6'-Methylthio)hexylmalic acid <=> 3-(6'-Methylthio)hexylmalic acid (R08641, EC 4.2.1.170). Catalysed by 3-isopropylmalate/(R)-2-methylmalate dehydratase large subunit: leuC.
* 2-(7'-Methylthio)heptylmalic acid <=> 3-(7'-Methylthio)heptylmalic acid (R08645, EC 4.2.1.170). Catalysed by 3-isopropylmalate/(R)-2-methylmalate dehydratase large subunit: leuC.

[Modules complete in this genome]
* Ornithine biosynthesis, glutamate => ornithine (M00028)
* Citrate cycle, first carbon oxidation, oxaloacetate => 2-oxoglutarate (M00010)
* Leucine biosynthesis, 2-oxoisovalerate => 2-oxoisocaproate (M00432)
* Pyruvate oxidation, pyruvate => acetyl-CoA (M00307)
